One subsystem of AGORA2 Staphylococcus aureus subsp aureus IS 99, a genome-scale metabolic model of Staphylococcus aureus subsp aureus IS 99, version 2.01: 4 reactions and 3 genes.

reaction | equation | compartment | EC | gene rule | PMID
5-aminosalicylic acid acetylation | 5-Aminosalicylic Acid (Mesalamine) [extracellular space] + Acetyl-CoA [cytosol] -> N-Acetyl-5-Aminosalicylic Acid [extracellular space] + Coenzyme A [cytosol] | several | - | 904780.3.1202_49.peg | -
Glycerone Phosphate Phosphohydrolase (Fostamatinib) | O2 [extracellular space] + R788 (Fostamatinib) [extracellular space] -> Carbon dioxide [extracellular space] + proton [cytosol] + hydrogenphosphate [cytosol] + R406 [extracellular space] | several | - | 904780.3.1923.peg | -
Cytidine Deaminase (Gemcitabine) | Gemcitabine + Water + proton -> 2,2-Difluorodeoxyuridine + Ammonium | cytosol | - | 904780.3.855.peg | -
5-aminosalicylic acid acetylation | Acetyl-CoA [cytosol] + Isoniazid [extracellular space] <-> N-Acetylisoniazid [extracellular space] + Coenzyme A [cytosol] | several | - | 904780.3.1202_49.peg | -

Subsystem: Drug metabolism